AGORA2 Tyzzerella nov ERR171258: genome-scale metabolic model of Tyzzerella nov ERR171258 (version 2.01)
AGORA2 reconstructs the metabolism of human-associated microbes: drafts from KBase/ModelSEED refined with the DEMETER pipeline (Heinken et al. 2023, PMID 36658342).

The model has 962 reactions, 900 metabolites and 599 genes. Metabolites by compartment: cytosol 801, extracellular space 99.

Subsystems (reactions, genes):
- Glycerophospholipid metabolism: 162, 21
- Transport, extracellular: 109, 86
- Exchange/demand reaction: 109, 112
- Fatty acid synthesis: 76, 4
- Cell wall biosynthesis: 51, 22
- Nucleotide interconversion: 37, 22
- Glycolysis/gluconeogenesis: 28, 25
- Pyrimidine synthesis: 23, 22
- Valine, leucine, and isoleucine metabolism: 19, 11
- Peptide metabolism: 18, 5
- Starch and sucrose metabolism: 18, 13
- Pyruvate metabolism: 16, 21
- Arginine and proline metabolism: 15, 21
- NAD metabolism: 14, 8
- Terpenoid backbone biosynthesis: 14, 9
- Pentose phosphate pathway: 14, 16
- Folate metabolism: 13, 9
- Ubiquinone and other terpenoid-quinone biosynthesis: 13, 0
- Methionine and cysteine metabolism: 12, 13
- Purine synthesis: 11, 11
- Histidine metabolism: 11, 12
- Aminosugar metabolism: 10, 14
- Glycine, serine, alanine, and threonine metabolism: 10, 12
- Phenylalanine metabolism: 10, 13
- Purine catabolism: 9, 6
- Vitamin B2 metabolism: 9, 10
- CoA synthesis: 8, 7
- Thiamine metabolism: 8, 8
- Tryptophan metabolism: 8, 7
- Vitamin B6 metabolism: 7, 4
- Alanine and aspartate metabolism: 7, 10
- Vitamin B12 metabolism: 6, 0
- Pyrimidine catabolism: 6, 7
- Lysine metabolism: 5, 5
- Urea cycle: 5, 4
- Reactions with no subsystem: 5, 15
- Citric acid cycle: 5, 4
- Plant polysaccharide degradation: 5, 6
- Glutamate metabolism: 5, 9
- Nucleotide salvage pathway: 4, 3
- Cholesterol metabolism: 4, 4
- Galactose metabolism: 4, 10
- Pentose and glucuronate interconversions: 3, 3
- Beta-alanine metabolism: 3, 1
- Fructose and mannose metabolism: 3, 4
- Glyoxylate and dicarboxylate metabolism: 3, 7
- Unassigned: 3, 3
- Propanoate metabolism: 3, 5
- Tyrosine metabolism: 3, 4
- Fatty acid oxidation: 2, 3
- Glutathione metabolism: 2, 5
- ROS detoxification: 2, 2
- Aminobenzoate degradation: 1, 1
- Biotin metabolism: 1, 3
- Heme synthesis: 1, 1
- tRNA Charging: 1, 1
- Miscellaneous: 1, 0
- Biosynthesis of siderophore group nonribosomal peptides: 1, 1
- Inositol phosphate metabolism: 1, 1
- Squalene and cholesterol synthesis: 1, 1
- Oxidative phosphorylation: 1, 1
- Selenoamino acid metabolism: 1, 1
- Lipopolysaccharide biosynthesis: 1, 1
- Sulfur metabolism: 1, 2